Glycolysis / Gluconeogenesis in Acetobacter pasteurianus IFO 3283-22
Subsystem of Path2Models BMID000000141614, a genome-scale metabolic model of Acetobacter pasteurianus IFO 3283-22. It holds 29 reactions and 34 genes.
The model assigns no subsystems; reactions are grouped by the KEGG pathway of their KEGG reaction, so a group may be only a fragment of its pathway. Arrows are two-way because the pipeline did not curate directions.

1. D-fructose-1,6-bisphosphate D-glyceraldehyde-3-phosphate-lyase (glycerone-phosphate-forming) (MNXR2184_i), EC 4.1.2.13
   D-fructofuranose 1,6-bisphosphate(4-) <=> D-glyceraldehyde 3-phosphate + glycerone phosphate  (intracellular)
   Genes: APA22_02600
   KEGG R01068, R01070

2. D-glyceraldehyde-3-phosphate:NAD+ oxidoreductase (phosphorylating) (MNXR2549_i), EC 1.2.1.12, 1.2.1.13, 1.2.1.59
   H(+) + NADH(2-) + 3-phosphonato-D-glyceroyl phosphate(4-) <=> D-glyceraldehyde 3-phosphate + NAD(+) + phosphate  (intracellular)
   Genes: APA22_00380
   KEGG R01061

3. D-glyceraldehyde-3-phosphate aldose-ketose-isomerase (MNXR5115_i), EC 5.3.1.1
   glycerone phosphate <=> D-glyceraldehyde 3-phosphate  (intracellular)
   Genes: APA22_12250
   KEGG R01015

4. D-glyceraldehyde-3-phosphate:NADP+ oxidoreductase (phosphorylating) (MNXR2550_i), EC 1.2.1.13, 1.2.1.59
   H(+) + 3-phosphonato-D-glyceroyl phosphate(4-) + NADPH <=> NADP(+) + D-glyceraldehyde 3-phosphate + phosphate  (intracellular)
   Genes: APA22_00380
   KEGG R01063

5. Ethanol:NADP+ oxidoreductase (MNXR649_i), EC 1.1.1.1, 1.1.1.184, 1.1.1.191, 1.1.1.2, 1.1.1.21, 1.1.1.215, 1.1.1.263, 1.1.1.265, 1.1.1.283, 1.1.1.71, 1.1.1.72, 1.1.1.79, 1.1.1.91
   H(+) + NADPH + acetaldehyde <=> ethanol + NADP(+)  (intracellular)
   Genes: APA22_00250 or APA22_00870 or APA22_08590 or APA22_12700 or APA22_22100
   KEGG R00746

6. ethanol:NAD+ oxidoreductase (MNXR648_i), EC 1.1.1.1, 1.1.1.6, 1.1.1.71, 1.1.1.78
   H(+) + NADH(2-) + acetaldehyde <=> ethanol + NAD(+)  (intracellular)
   Genes: APA22_00250 or APA22_08590 or APA22_12700 or APA22_00870 or APA22_22100
   KEGG R00754

7. ethanol:cytochrome c oxidoreductase (MNXR59803_i), EC 1.1.2.8
   2 H(+) + 2 ferrocytochrome c + acetaldehyde <=> 2 ferricytochrome c + ethanol  (intracellular)
   Genes: APA22_00870 or APA22_22100 or APA22_00250 or APA22_08590 or APA22_12700
   KEGG R05198

8. ethanol:cytochrome c oxidoreductase (MNXR61040_i), EC 1.1.2.7
   2 H(+) + 2 a reduced cytochrome cL + acetaldehyde <=> ethanol + 2 Cytochrome cL  (intracellular)
   Genes: APA22_00250 or APA22_00870 or APA22_08590 or APA22_12700 or APA22_22100
   KEGG R09127

9. enzyme N6-(dihydrolipoyl)lysine:NAD+ oxidoreductase (MNXR60456_i), EC 1.8.1.4
   H(+) + NADH(2-) + Enzyme N6-(lipoyl)lysine <=> dihydrolipoylprotein + NAD(+)  (intracellular)
   Genes: APA22_07680 or APA22_12150 or APA22_07660 or APA22_07670 or APA22_05940 or APA22_05950 or APA22_05960 or APA22_12160 or APA22_12170 or APA22_12180
   KEGG R07618

10. acetyl-CoA:enzyme N6-(dihydrolipoyl)lysine S-acetyltransferase (MNXR15075_i), EC 2.3.1.12
   dihydrolipoylprotein + acetyl-CoA(4-) <=> CoA + [Dihydrolipoyllysine-residue acetyltransferase] S-acetyldihydrolipoyllysine  (intracellular)
   Genes: APA22_05960 or APA22_12160 or APA22_05940 or APA22_05950 or APA22_07680 or APA22_12150 or APA22_12170 or APA22_12180
   KEGG R02569

11. R03270 (MNXR59470_i), EC 1.2.4.1
   H(+) + [Dihydrolipoyllysine-residue acetyltransferase] S-acetyldihydrolipoyllysine + Thiamine diphosphate <=> 2-Hydroxyethyl-ThPP + Enzyme N6-(lipoyl)lysine  (intracellular)
   Genes: APA22_05940 or APA22_05950 or APA22_12170 or APA22_12180 or APA22_05960 or APA22_07680 or APA22_12150 or APA22_12160
   KEGG R03270

12. pyruvate:thiamin diphosphate acetaldehydetransferase (decarboxylating) (MNXR59103_i), EC 1.2.4.1, 2.2.1.6, 4.1.1.1
   H(+) + H(+) + pyruvate + Thiamine diphosphate <=> CO(2) + 2-Hydroxyethyl-ThPP  (intracellular)
   Genes: APA22_05940 or APA22_05950 or APA22_12170 or APA22_12180 or APA22_03810 or APA22_19260 or APA22_19270 or APA22_05960 or APA22_07680 or APA22_12150 or APA22_12160
   KEGG R00014

13. pyruvate:ferredoxin 2-oxidoreductase (CoA-acetylating) (MNXR56605_i), EC 1.2.7.-, 1.2.7.1
   H(+) + CO(2) + reduced ferredoxin + acetyl-CoA(4-) <=> CoA + oxidized ferredoxin + pyruvate  (intracellular)
   Genes: APA22_05940 or APA22_05950 or APA22_05960 or APA22_07680 or APA22_12150 or APA22_12160 or APA22_12170 or APA22_12180 or APA22_14730
   KEGG R01196

14. ATP:pyruvate 2-O-phosphotransferase (MNXR4545_i), EC 2.7.1.40
   pyruvate + ATP <=> H(+) + ADP + phosphoenolpyruvate  (intracellular)
   Genes: APA22_06160 or APA22_19610
   KEGG R00200

15. 2-phospho-D-glycerate hydro-lyase (phosphoenolpyruvate-forming) (MNXR1898_i), EC 4.2.1.11
   H2O + phosphoenolpyruvate <=> 2-phospho-D-glycerate  (intracellular)
   Genes: APA22_10980
   KEGG R00658

16. 2-Phospho-D-glycerate 2,3-phosphomutase (MNXR4195_i), EC 5.4.2.1, 5.4.2.4
   3-phospho-D-glycerate <=> 2-phospho-D-glycerate  (intracellular)
   Genes: APA22_04130 or APA22_09840
   KEGG R01518

17. ATP:oxaloacetate carboxy-lyase (transphosphorylating;phosphoenolpyruvate-forming) (MNXR4383_i), EC 4.1.1.49
   CO(2) + ADP + phosphoenolpyruvate <=> ATP + oxaloacetate  (intracellular)
   Genes: APA22_16650
   KEGG R00341

18. GTP:oxaloacetate carboxy-lyase (adding GTP;phosphoenolpyruvate-forming) (MNXR55831_i), EC 4.1.1.32
   H(+) + oxaloacetate + GTP <=> CO(2) + GDP(2-) + phosphoenolpyruvate  (intracellular)
   Genes: APA22_16650
   KEGG R00431

19. ITP:oxaloacetate carboxy-lyase (adding ITP; phosphoenolpyruvate-forming) (MNXR57656_i), EC 4.1.1.32, 4.1.1.49
   H(+) + CO(2) + phosphoenolpyruvate + IDP <=> ITP(3-) + oxaloacetate  (intracellular)
   Genes: APA22_16650
   KEGG R00726

20. D-Fructose-1,6-bisphosphate 1-phosphohydrolase (MNXR39683_i), EC 3.1.3.11
   H2O + D-fructofuranose 1,6-bisphosphate(4-) <=> beta-D-fructofuranose 6-phosphate(2-) + phosphate  (intracellular)
   Genes: APA22_21350
   KEGG R00762, R04780

21. alpha-D-Glucose 6-phosphate ketol-isomerase (MNXR35757_i), EC 5.3.1.9
   beta-D-fructofuranose 6-phosphate(2-) <=> alpha-D-glucose 6-phosphate(2-)  (intracellular)
   Genes: APA22_23120
   KEGG R02740

22. alpha-D-Glucose 1-phosphate 1,6-phosphomutase (MNXR34277_i), EC 5.4.2.10, 5.4.2.2, 5.4.2.5, 5.4.2.6, 5.4.2.8
   alpha-D-glucose 6-phosphate(2-) <=> alpha-D-glucose 1-phosphate(2-)  (intracellular)
   Genes: APA22_15810
   KEGG R00959

23. alpha-D-Glucose 6-phosphate ketol-isomerase (MNXR6501_i), EC 5.1.3.15, 5.3.1.9
   alpha-D-glucose 6-phosphate(2-) <=> beta-D-glucose 6-phosphate(2-)  (intracellular)
   Genes: APA22_23120
   KEGG R02739

24. D-glucose-6-phosphate aldose-ketose-isomerase (MNXR31472_i), EC 5.3.1.9
   beta-D-fructofuranose 6-phosphate(2-) <=> beta-D-glucose 6-phosphate(2-)  (intracellular)
   Genes: APA22_23120
   KEGG R00771, R03321

25. ATP:D-fructose-6-phosphate 1-phosphotransferase (MNXR39694_i), EC 2.7.1.11
   H(+) + D-fructofuranose 1,6-bisphosphate(4-) + ADP <=> ATP + beta-D-fructofuranose 6-phosphate(2-)  (intracellular)
   Genes: APA22_21350
   KEGG R00756, R04779

26. ADP:D-fructose-6-phosphate 1-phosphotransferase (MNXR39702_i), EC 2.7.1.146
   H(+) + AMP + D-fructofuranose 1,6-bisphosphate(4-) <=> ADP + beta-D-fructofuranose 6-phosphate(2-)  (intracellular)
   Genes: APA22_21350
   KEGG R05805, R09084

27. ATP:3-phospho-D-glycerate 1-phosphotransferase (MNXR4189_i), EC 2.7.2.3
   3-phosphonato-D-glyceroyl phosphate(4-) + ADP <=> 3-phospho-D-glycerate + ATP  (intracellular)
   Genes: APA22_00370
   KEGG R01512

28. Acetate:CoA ligase (AMP-forming) (MNXR453_i), EC 6.2.1.1
   diphosphate(3-) + AMP + acetyl-CoA(4-) <=> CoA + acetate + ATP  (intracellular)
   Genes: APA22_03620 or APA22_07080
   KEGG R00235

29. Acetate:CoA ligase (ADP-forming) (MNXR9724_i), EC 6.2.1.13
   CoA + acetate + ATP <=> acetyl-CoA(4-) + ADP + phosphate  (intracellular)
   Genes: APA22_03620 or APA22_07080
   KEGG R00229

Genes: APA22_02600, APA22_00250, APA22_08590, APA22_12700, APA22_00870, APA22_22100, APA22_05940, APA22_05950, APA22_12170, APA22_12180, APA22_03810, APA22_19260, APA22_19270, APA22_05960, APA22_07680, APA22_12150, APA22_12160, APA22_06160, APA22_19610, APA22_10980, APA22_04130, APA22_09840, APA22_00380, APA22_12250, APA22_21350, APA22_23120, APA22_15810, APA22_07660, APA22_07670, APA22_00370, APA22_03620, APA22_07080, APA22_14730, APA22_16650